# Cardiolipin Biosynthesis CL(20:4(5Z,8Z,11Z,14Z)/18:1(9Z)/16:0/18:2(9Z,11Z)) (SMP0699777)

Organism: Rattus norvegicus
Category: Metabolite Pathway / Metabolic
Propagated by homology from SMP0240903

## Summary
Cardiolipin (CL) is an important component of the inner mitochondrial membrane where it constitutes about 20% of the total lipid composition. It is essential for the optimal function of numerous enzymes that are involved in mitochondrial energy metabolism (Wikipedia). Cardiolipin biosynthesis occurs mainly in the mitochondria, but there also exists an alternative synthesis route for CDP-diacylglycerol that takes place in the endoplasmic reticulum. This second route may supplement this pathway. All membrane-localized enzymes are coloured dark green in the image. First, dihydroxyacetone phosphate (or glycerone phosphate) from glycolysis is used by the cytosolic enzyme glycerol-3-phosphate dehydrogenase [NAD(+)] to synthesize sn-glycerol 3-phosphate. Second, the mitochondrial outer membrane enzyme glycerol-3-phosphate acyltransferase esterifies an acyl-group to the sn-1 position of sn-glycerol 3-phosphate to form 1-acyl-sn-glycerol 3-phosphate (lysophosphatidic acid or LPA). Third, the enzyme 1-acyl-sn-glycerol-3-phosphate acyltransferase converts LPA into phosphatidic acid (PA or 1,2-diacyl-sn-glycerol 3-phosphate) by esterifying an acyl-group to the sn-2 position of the glycerol backbone. PA is then transferred to the inner mitochondrial membrane to continue cardiolipin synthesis. Fourth, magnesium-dependent phosphatidate cytidylyltransferase catalyzes the conversion of PA into CDP-diacylglycerol. Fifth, CDP-diacylglycerol--glycerol-3-phosphate 3-phosphatidyltransferase synthesizes phosphatidylglycerophosphate (PGP). Sixth, phosphatidylglycerophosphatase and protein-tyrosine phosphatase dephosphorylates PGP to form phosphatidylglycerol (PG). Last, cardiolipin synthase catalyzes the synthesis of cardiolipin by transferring a phosphatidyl group from a second CDP-diacylglycerol to PG. It requires a divalent metal cation cofactor.

## References
PMID 15057822, PMID 22673903, PMID 15489334, PMID 15632090